Methionine and cysteine metabolism in Providencia alcalifaciens RIMD 1656011
Subsystem of AGORA2 Providencia alcalifaciens RIMD 1656011, a genome-scale metabolic model of Providencia alcalifaciens RIMD 1656011, version 2.01. It holds 25 reactions and 29 genes.
Reactions are grouped by the subsystem they have in other AGORA2 strains.

- 5 Methyltetrahydropteroyltri L glutamate + S-Adenosyl-L-homocysteine + H+ <=> S-Adenosyl-L-methionine + Tetrahydropteroyltri L glutamate in the cytoplasm. Methyltransferase (EC 2.1.1.-), encoded by HMPREF1565_RS10305 or HMPREF1565_RS00150.
- S-Adenosyl-L-homocysteine + H2O <=> Adenine + S-Ribosyl-L-homocysteine in the cytoplasm. S-adenosylhomocysteine nucleosidase reversible (EC 3.2.2.9), encoded by HMPREF1565_RS11555.
- S-Ribosyl-L-homocysteine => 4,5-dihydroxy-2,3-pentanedione + L-homocysteine in the cytoplasm. S-ribosylhomocysteine cleavage enzyme (EC 4.4.1.21), encoded by HMPREF1565_RS07805.
- O-Acetyl-L-homoserine + Reduced thioredoxin + thiosulfate(2-) <=> Acetate + H+ + L-homocysteine + Sulfite + Oxidized thioredoxin in the cytoplasm. O-Acetyl-L-homoserine acetate-lyase (EC 2.5.1.49), encoded by HMPREF1565_RS00505.
- O-Acetyl-L-serine + Reduced thioredoxin + thiosulfate(2-) <=> Acetate + L-cysteine + H+ + Sulfite + Oxidized thioredoxin in the cytoplasm. cysteine synthase (Thiosulfate) (EC 2.5.1.47), encoded by HMPREF1565_RS09340.
- 2-Oxoglutarate + L-cysteine <=> L-glutamate + 3-mercaptopyruvate in the cytoplasm. Cysteine Transaminase (EC 2.6.1.1, 2.6.1.3), encoded by HMPREF1565_RS14585 or HMPREF1565_RS14745 or HMPREF1565_RS14665 or HMPREF1565_RS07335.
- O-Acetyl-L-homoserine + L-cysteine => Acetate + L-cystathionine + H+ in the cytoplasm. O-Acetyl-L-homoserine succinate-lyase (adding cysteine) (EC 2.5.1.48), encoded by HMPREF1565_RS02205.
- L-cystathionine + H2O => L-homocysteine + Ammonium + Pyruvate in the cytoplasm. cystathionine b-lyase (EC 4.4.1.8), encoded by HMPREF1565_RS08865.
- 5-Methyltetrahydrofolate + L-homocysteine <=> H+ + L-methionine + 5,6,7,8-Tetrahydrofolate in the cytoplasm. 5-MethyltetrahydrofolateL-homocysteine S-methyltransferase (EC 2.1.1.13), encoded by HMPREF1565_RS03055.
- ATP + H2O + L-methionine => S-Adenosyl-L-methionine + phosphate + Diphosphate in the cytoplasm. Methionine Adenosyltransferase (EC 2.5.1.6), encoded by HMPREF1565_RS10880.
- H2O + L-methionine => 2-Oxobutanoate + Methanethiol + Ammonium in the cytoplasm. methionine g lyase (EC 4.4.1.11), encoded by HMPREF1565_RS11945.
- L-Methionine Sulfoxide + Reduced thioredoxin <=> H2O + L-methionine + Oxidized thioredoxin in the cytoplasm. L-methionine-S-oxide reductase, reversible (EC 1.8.4.13, 1.8.4.14), encoded by HMPREF1565_RS18040 or HMPREF1565_RS13875.
- 5 Methyltetrahydropteroyltri L glutamate + L-homocysteine => L-methionine + Tetrahydropteroyltri L glutamate in the cytoplasm. 5 methyltetrahydropteroyltriglutamate homocysteine S methyltransferase (EC 2.1.1.14), encoded by HMPREF1565_RS10305 or HMPREF1565_RS00150.
- L-cysteine + O-Succinyl-L-homoserine => L-cystathionine + H+ + Succinate in the cytoplasm. O-succinylhomoserine lyase (L-cysteine) (EC 2.5.1.48), encoded by HMPREF1565_RS00505 or HMPREF1565_RS02205.
- D-Cysteine + H2O => Hydrogen sulfide + Ammonium + Pyruvate in the cytoplasm. D-cysteine desulfhydrase (EC 4.4.1.15), encoded by HMPREF1565_RS14610.
- O-Acetyl-L-homoserine + Hydrogen sulfide => Acetate + H+ + L-homocysteine in the cytoplasm. O-acetylhomoserine (thiol)-lyase (EC 2.5.1.49), encoded by HMPREF1565_RS00505.
- O-Acetyl-L-serine + Hydrogen sulfide => Acetate + L-cysteine + H+ in the cytoplasm. cysteine synthase (EC 2.5.1.47), encoded by HMPREF1565_RS09340 or HMPREF1565_RS09360.
- Hydrogen sulfide + O-Succinyl-L-homoserine => H+ + L-homocysteine + Succinate in the cytoplasm. O-succinylhomoserine lyase (H2S), irreversible (EC 4.2.99.9), encoded by HMPREF1565_RS00505 or HMPREF1565_RS02205.
- L-homoserine + Succinyl-CoA => CoA + O-Succinyl-L-homoserine in the cytoplasm. homoserine O-succinyltransferase (EC 2.3.1.46), encoded by HMPREF1565_RS03005.
- H2O + O-Succinyl-L-homoserine => 2-Oxobutanoate + H+ + Ammonium + Succinate in the cytoplasm. O-succinylhomoserine lyase (elimination), encoded by HMPREF1565_RS02205.
- L-methionine-R-sulfoxide + Reduced thioredoxin => H2O + L-methionine + Oxidized thioredoxin in the cytoplasm. L-methionine-R-sulfoxide reductase (EC 1.8.4.14), encoded by HMPREF1565_RS13875.
- glutaredoxin (reduced) + Phosphoadenosine phosphosulfate => glutaredoxin (oxidized) + 2 H+ + adenosine 3,5-bismonophosphate(4-) + Sulfite in the cytoplasm. phosphoadenylyl-sulfate reductase (glutaredoxin) (EC 1.8.4.8), encoded by HMPREF1565_RS14890 or HMPREF1565_RS05985.
- Phosphoadenosine phosphosulfate + Reduced thioredoxin => 2 H+ + adenosine 3,5-bismonophosphate(4-) + Sulfite + Oxidized thioredoxin in the cytoplasm. RE3009C, encoded by HMPREF1565_RS11915 or HMPREF1565_RS08255 or HMPREF1565_RS18525.
- Acetyl-CoA + L-serine => O-Acetyl-L-serine + CoA in the cytoplasm. Serine acetyltransferase (EC 2.3.1.30), encoded by HMPREF1565_RS02440.
- L-serine => Ammonium + Pyruvate in the cytoplasm. L-Serine Ammonia-Lyase Ec:4.3.1.17, encoded by ((HMPREF1565_RS13810 or HMPREF1565_RS06000) and (HMPREF1565_RS13810 or HMPREF1565_RS06000)) or HMPREF1565_RS18555.

Genes: HMPREF1565_RS10305, HMPREF1565_RS00150, HMPREF1565_RS11555, HMPREF1565_RS00505, HMPREF1565_RS14610, HMPREF1565_RS09340, HMPREF1565_RS09360, HMPREF1565_RS14585, HMPREF1565_RS14745, HMPREF1565_RS14665, HMPREF1565_RS07335, HMPREF1565_RS08865, HMPREF1565_RS03005, HMPREF1565_RS10880, HMPREF1565_RS02205, HMPREF1565_RS11945, HMPREF1565_RS18040, HMPREF1565_RS13875, HMPREF1565_RS03055, HMPREF1565_RS14890, HMPREF1565_RS05985, HMPREF1565_RS11915, HMPREF1565_RS08255, HMPREF1565_RS18525, HMPREF1565_RS07805, HMPREF1565_RS02440, HMPREF1565_RS13810, HMPREF1565_RS06000, HMPREF1565_RS18555